Terpenoid backbone biosynthesis in Acinetobacter lwoffii WJ10621
Subsystem of panAcinetobacter_lwoffii (opencobra/cobratoolbox), a genome-scale metabolic model of Acinetobacter lwoffii WJ10621. It holds 16 reactions and 9 genes.

1. 1-deoxy-D-xylulose 5-phosphate synthase, EC 2.2.1.7
   Glyceraldehyde 3-phosphate + H+ + Pyruvate => CO2 + 1-deoxy-D-xylulose 5-phosphate  (cytosol)
   Genes: 1046625.3.peg.2341

2. 1-deoxy-D-xylulose reductoisomerase, reversible
   1-deoxy-D-xylulose 5-phosphate + H+ + NADPH <=> 2-C-methyl-D-erythritol 4-phosphate + NADP+  (cytosol)
   Genes: g.23426.CDS.234

3. 2-C-methyl-D-erythritol 4-phosphate cytidylyltransferase, EC 2.7.7.60
   2-C-methyl-D-erythritol 4-phosphate + CTP + H+ => 4-(cytidine 5-diphospho)-2-C-methyl-D-erythritol + Diphosphate  (cytosol)
   Genes: g.23426.CDS.269

4. 4-(cytidine 5-diphospho)-2-C-methyl-D-erythritol kinase, EC 2.7.1.148
   4-(cytidine 5-diphospho)-2-C-methyl-D-erythritol + ATP => 2-phospho-4-(cytidine 5-diphospho)-2-C-methyl-D-erythritol + ADP + H+  (cytosol)
   Genes: g.23426.CDS.1959

5. 2-C-methyl-D-erythritol 2,4-cyclodiphosphate synthase, EC 4.6.1.12
   2-phospho-4-(cytidine 5-diphospho)-2-C-methyl-D-erythritol => 2-C-methyl-D-erythritol 2,4-cyclodiphosphate + CMP  (cytosol)
   Genes: g.23426.CDS.546

6. 2C-methyl-D-erythritol 2,4 cyclodiphosphate dehydratase
   2-C-methyl-D-erythritol 2,4-cyclodiphosphate + NADH => 1-hydroxy-2-methyl-2-(E)-butenyl 4-diphosphate + H2O + NAD+  (cytosol)
   Genes: g.23426.CDS.2553

7. 1-hydroxy-2-methyl-2-(E)-butenyl 4-diphosphate reductase (dmpp), EC 1.17.1.2
   1-hydroxy-2-methyl-2-(E)-butenyl 4-diphosphate + H+ + NADH => Dimethylallyl diphosphate + H2O + NAD+  (cytosol)
   Genes: g.23426.CDS.2672

8. 4-hydroxy-3-methylbut-2-enyl diphosphate reductase (NADP), reversible
   1-hydroxy-2-methyl-2-(E)-butenyl 4-diphosphate + H+ + NADPH <=> Dimethylallyl diphosphate + H2O + NADP+  (cytosol)
   Genes: g.23426.CDS.2672

9. 1-hydroxy-2-methyl-2-(E)-butenyl 4-diphosphate reductase (ipdp), EC 1.17.1.2
   1-hydroxy-2-methyl-2-(E)-butenyl 4-diphosphate + H+ + NADH => H2O + Isopentenyl diphosphate + NAD+  (cytosol)
   Genes: g.23426.CDS.2672

10. geranylgeranyltranstransferase, EC 2.5.1.81
   2-trans,6-trans,10-trans-geranylgeranyl diphosphate(3-) + Isopentenyl diphosphate => all-trans-Pentaprenyl diphosphate + Diphosphate  (cytosol)
   Genes: g.23426.CDS.1450 or g.23426.CDS.2404

11. trans-pentaprenyltranstransferase, EC 2.5.1.-
   Isopentenyl diphosphate + all-trans-Pentaprenyl diphosphate => all-trans-Hexaprenyl diphosphate + Diphosphate  (cytosol)
   Genes: g.23426.CDS.1450 or g.23426.CDS.2404

12. trans-hexaprenyltranstransferase, EC 2.5.1.-
   all-trans-Hexaprenyl diphosphate + Isopentenyl diphosphate => all-trans-Heptaprenyl diphosphate + Diphosphate  (cytosol)
   Genes: g.23426.CDS.1450 or g.23426.CDS.2404

13. all-trans-Heptaprenyltransferase
   all-trans-Heptaprenyl diphosphate + Isopentenyl diphosphate => all-trans-Octaprenyl diphosphate + Diphosphate  (cytosol)
   Genes: g.23426.CDS.1450 or g.23426.CDS.2404

14. All-trans-Octaprenyltransferase
   Isopentenyl diphosphate + all-trans-Octaprenyl diphosphate => all-trans-Nonaprenyl diphosphate; solanesyl diphosphate + Diphosphate  (cytosol)
   Genes: g.23426.CDS.2404

15. prenyl transferase
   Farnesyl diphosphate + 4 Isopentenyl diphosphate => all-trans-Heptaprenyl diphosphate + 4 Diphosphate  (cytosol)

16. isopentenyl-diphosphateNAD(P)+ oxidoreductase
   1-hydroxy-2-methyl-2-(E)-butenyl 4-diphosphate + H+ + NADPH => H2O + Isopentenyl diphosphate + NADP+  (cytosol)
   Genes: g.23426.CDS.2672